parathion degradation in an organism or community that the file does not name
Subsystem of SGB_006 (petemeng/metagenomics-best-practices), a genome-scale metabolic model of an organism or community that the file does not name. It holds 3 reactions and 1 gene.

1. rxn03721 (rxn03721_c0), EC 3.1.8.1
   H2O + DNTP <-> H+ + PNP + DETP  (cytosol)
   Genes: SGB_006__k141_11531_12

2. rxn03837 (rxn03837_c0), EC 3.1.8.1
   H2O + Paraoxon <-> H+ + PNP + Diethylphosphoric acid  (cytosol)
   Genes: SGB_006__k141_11531_12

3. rxn11584 (rxn11584_c0), EC 3.1.8.1
   H2O + Aryl dialkyl phosphate <-> H+ + Phenol + Dialkyl phosphate  (cytosol)
   Genes: SGB_006__k141_11531_12